One subsystem of SRR9205925.asm1 (Gibbons-Lab/2021_microbiome_course_data), a genome-scale metabolic model of an organism or community that the file does not name: 17 reactions and 15 genes.
The model file names no subsystems; reactions are grouped by the subsystem or pathway that their identifiers have in BiGG, VMH, KEGG or MetaCyc, so a group may be only a fragment of its pathway.

- Acetaldehyde + Acetyl-CoA + H+ + NADH <=> S-acetoin + CoA + NAD+ in the cytosol. AAAN, encoded by k141_18_27 and k141_23_30.
- Butanol + NADP+ => Butanal + H+ + NADPH in the cytosol. Alcohol dehydrogenase (butanol) NADP depnedent (EC 1.1.1.-, 1.1.1.1, 1.1.1.188, 1.1.1.2, 1.1.1.21), encoded by k141_31_22.
- Butanal + H+ + NADH <=> 1-Butanol + NAD+ in the cytosol. Butanol synthase (EC 1.1.1.-), encoded by k141_31_22 or k141_35_67 or k141_41_77.
- Butanal + H+ + NADPH => 1-Butanol + NADP+ in the cytosol. Butanol synthase (NADPH) (EC 1.1.1.-, 1.1.1.1, 1.1.1.188, 1.1.1.2, 1.1.1.21), encoded by k141_31_22.
- (R)-3-Hydroxybutanoate + NAD+ <=> Acetoacetate + H+ + NADH in the cytosol. 3-HYDROXYBUTYRATE-DEHYDROGENASE-RXN (EC 1.1.1.30), encoded by k141_60_19.
- R R 2 3 Butanediol + NAD+ <=> R Acetoin + H+ + NADH in the cytosol. R R  butanediol dehydrogenase (EC 1.1.1.4), encoded by k141_83_116 or k141_92_4.
- R Acetoin + NAD+ => Diacetyl + H+ + NADH in the cytosol. Acetoin dehydrogenase (EC 1.1.1.303), encoded by k141_60_19.
- Diacetyl + NADH + H+ => R Acetoin + NAD+ in the cytosol. ACTD_1, encoded by k141_31_18.
- R Acetoin + NADP+ => Diacetyl + H+ + NADPH in the cytosol. Acetoin dehydrogenase, encoded by k141_60_19.
- Diacetyl + NADH + H+ => S-acetoin + NAD+ in the cytosol. SAOR, encoded by k141_31_18.
- ATP + Butyrate (n-C4:0) <=> ADP + Butanoyl phosphate in the cytosol. Butyrate kinase (EC 2.7.2.7), encoded by k141_21_39.
- Butanoyl-CoA + Phosphate <=> Butanoyl phosphate + CoA in the cytosol. Phosphate butyryltransferase (EC 2.3.1.19), encoded by k141_21_38 or k141_83_187.
- CO2 + H2O <=> H+ + Bicarbonate in the cytosol. HCO3 equilibration reaction (EC 4.2.1.1), encoded by k141_109_22 or k141_18_22 (can also be spontaneous).
- Crotonoyl-CoA + H+ + NADPH => Butanoyl-CoA + NADP+ in the cytosol. T2ECR, encoded by k141_81_56.
- Butanoyl-CoA + H+ + NADPH => Butanal + CoA + NADP+ in the cytosol. BNOCA, encoded by k141_31_22.
- Butanoyl-CoA + H+ + NADH => Butanal + CoA + NAD+ in the cytosol. Butyryl-coA reductase (NADH) (EC 1.2.1.10, 1.2.1.57, 1.2.1.87), encoded by k141_31_22.
- 4 H+ + Vinylacetyl-CoA <=> Crotonyl-CoA in the cytosol. VACOAI_2, no gene assigned.

Subsystem: Butanoate metabolism